One subsystem of Lactobacillus kunkeei strain LAfl (Tjmoutinho/Lactobacillus), a genome-scale metabolic model of Apilactobacillus kunkeei: 11 reactions and 6 genes.
The model file names no subsystems; reactions are grouped by the subsystem or pathway that their identifiers have in BiGG, VMH, KEGG or MetaCyc, so a group may be only a fragment of its pathway.

1. ATP:pantothenate 4'-phosphotransferase, EC 2.7.1.33
   ATP + PAN ⇌ ADP + H+ + 4-phosphopantothenate  (cytosol)
   Genes: 148814_._19_._peg_._1094 or 148814_._19_._peg_._1094

2. (R)-4'-Phosphopantothenate:L-cysteine ligase, EC 6.3.2.5
   CTP + L-Cysteine + 4-phosphopantothenate → PPi + CMP + 2 H+ + (R)-4'-Phosphopantothenoyl-L-cysteine  (cytosol)
   Genes: 148814_._19_._peg_._684

3. ATP:pantothenate 4'-phosphotransferase, EC 2.7.1.33
   ATP + N-Pantothenoylcysteine ⇌ ADP + H+ + (R)-4'-Phosphopantothenoyl-L-cysteine  (cytosol)
   Genes: 148814_._19_._peg_._1094

4. N-[(R)-4'-Phosphopantothenoyl]-L-cysteine carboxy-lyase, EC 4.1.1.36
   H+ + (R)-4'-Phosphopantothenoyl-L-cysteine → CO2 + Phosphopantetheine  (cytosol)
   Genes: 148814_._19_._peg_._684 and 148814_._19_._peg_._684

5. ATP:pantetheine-4'-phosphate adenylyltransferase, EC 2.7.7.3
   ATP + Phosphopantetheine ⇌ PPi + Dephospho-CoA  (cytosol)
   Genes: 148814_._19_._peg_._910

6. ATP:dephospho-CoA 3'-phosphotransferase, EC 2.7.1.24
   ATP + Dephospho-CoA → ADP + CoA + H+  (cytosol)
   Genes: 148814_._19_._peg_._588

7. ATP:pantothenate 4'-phosphotransferase, EC 2.7.1.33, 2.7.1.34
   ATP + Pantetheine ⇌ ADP + H+ + Phosphopantetheine  (cytosol)
   Genes: 148814_._19_._peg_._1094

8. (R)-4'-Phosphopantothenate:L-cysteine ligase, EC 6.3.2.5, 6.3.2.51
   ATP + L-Cysteine + 4-phosphopantothenate → PPi + AMP + 2 H+ + (R)-4'-Phosphopantothenoyl-L-cysteine  (cytosol)
   Genes: 148814_._19_._peg_._684

9. (R)-Pantoate:NADP+ 2-oxidoreductase, EC 1.1.1.169
   NADP + Pantoate ⇌ NADPH + H+ + 2-Dehydropantoate  (cytosol)
   Genes: 148814_._19_._peg_._620 or 148814_._19_._peg_._620

10. 5,10-Methylenetetrahydrofolate:3-methyl-2-oxobutanoate hydroxymethyltransferase, EC 2.1.2.11
   H2O + 3-Methyl-2-oxobutanoate + 5-10-Methylenetetrahydrofolate ⇌ Tetrahydrofolate + 2-Dehydropantoate  (cytosol)
   Genes: 148814_._19_._peg_._1311

11. CoA:apo-[acyl-carrier-protein] pantetheinephosphotransferase, EC 2.7.8.-, 2.7.8.7
   CoA + apo-ACP → Adenosine 3-5-bisphosphate + ACP  (cytosol)

Genes: 148814_._19_._peg_._684, 148814_._19_._peg_._588, 148814_._19_._peg_._910, 148814_._19_._peg_._1094, 148814_._19_._peg_._620, 148814_._19_._peg_._1311

Subsystem: Pantothenate and CoA biosynthesis